Pathway: Biosynthesis of amino acids - Pyxicephalus adspersus (African bullfrog)
KEGG pathway pads01230
Organism: Pyxicephalus adspersus (African bullfrog) (Eukaryotes > Animals > Amphibians > Anura)
The steps and any description are KEGG's general ones. This genome's genes are matched to them by orthology.
Only part of this genome's gene assignments is listed here.
Class: Pathway map

[Glycolysis, core module involving three-carbon compounds (module M00002, complete in this genome)]
1. Glycerone phosphate <=> D-Glyceraldehyde 3-phosphate. D-Glyceraldehyde 3-phosphate <=> Glycerone phosphate (R01015, EC 5.3.1.1). Catalysed by triosephosphate isomerase (TIM): TPI1 (140340036).
2. D-Glyceraldehyde 3-phosphate <=> 3-Phospho-D-glyceroyl phosphate. D-Glyceraldehyde 3-phosphate + Orthophosphate + NAD+ <=> 3-Phospho-D-glyceroyl phosphate + NADH + H+ (R01061, EC 1.2.1.12). Catalysed by glyceraldehyde 3-phosphate dehydrogenase (phosphorylating): GAPDH (140338820).
3. 3-Phospho-D-glyceroyl phosphate <=> 3-Phospho-D-glycerate. ATP + 3-Phospho-D-glycerate <=> ADP + 3-Phospho-D-glyceroyl phosphate (R01512, EC 2.7.2.3). Catalysed by phosphoglycerate kinase: 140344541.
4. 3-Phospho-D-glycerate <=> 2-Phospho-D-glycerate. 2-Phospho-D-glycerate <=> 3-Phospho-D-glycerate (R01518, EC 5.4.2.11). Catalysed by 2,3-bisphosphoglycerate-dependent phosphoglycerate mutase: PGAM2 (140324809), PGAM1 (140339262).
5. 2-Phospho-D-glycerate <=> Phosphoenolpyruvate. 2-Phospho-D-glycerate <=> Phosphoenolpyruvate + H2O (R00658, EC 4.2.1.11). Catalysed by enolase 1/2/3: 140322711, ENO1 (140341378); enolase 4: ENO4 (140339771).
6. Phosphoenolpyruvate => Pyruvate. ATP + Pyruvate <=> ADP + Phosphoenolpyruvate (R00200, EC 2.7.1.40). Catalysed by pyruvate kinase: PKM (140324316); pyruvate kinase isozymes R/L: PKLR (140341867).

[Urea cycle (module M00029, complete in this genome)]
1. Ammonia => Carbamoyl phosphate. 2 ATP + Ammonia + CO2 + H2O <=> 2 ADP + Orthophosphate + Carbamoyl phosphate (R00149, EC 6.3.4.16). Catalysed by carbamoyl-phosphate synthase (ammonia): CPS1 (140335706).
2. Carbamoyl phosphate + L-Ornithine => L-Citrulline. Carbamoyl phosphate + L-Ornithine <=> Orthophosphate + L-Citrulline (R01398, EC 2.1.3.3). Catalysed by ornithine carbamoyltransferase: OTC (140341504).
3. L-Citrulline + L-Aspartate => N-(L-Arginino)succinate. ATP + L-Citrulline + L-Aspartate <=> AMP + Diphosphate + N-(L-Arginino)succinate (R01954, EC 6.3.4.5). Catalysed by argininosuccinate synthase: ASS1 (140344213).
4. N-(L-Arginino)succinate => L-Arginine + Fumarate. N-(L-Arginino)succinate <=> Fumarate + L-Arginine (R01086, EC 4.3.2.1). Catalysed by argininosuccinate lyase: ASL (140334059).
5. L-Arginine => L-Ornithine + Urea. L-Arginine + H2O <=> L-Ornithine + Urea (R00551, EC 3.5.3.1). Catalysed by arginase: ARG1 (140328950), ARG2 (140342175).

[Citrate cycle, first carbon oxidation, oxaloacetate => 2-oxoglutarate (module M00010, complete in this genome)]
1. Oxaloacetate + Acetyl-CoA => Citrate. Citrate + CoA <=> Acetyl-CoA + H2O + Oxaloacetate (R00351, EC 2.3.3.1). Catalysed by citrate synthase: CS (140328989).
2. Citrate => Isocitrate. Citrate <=> cis-Aconitate + H2O (R01325, EC 4.2.1.3). Catalysed by aconitate hydratase: ACO1 (140326100), ACO2 (140337362). Then: Isocitrate <=> cis-Aconitate + H2O (R01900, EC 4.2.1.3). Catalysed by aconitate hydratase: ACO1, ACO2. Alternatively: Citrate <=> Isocitrate (R01324, EC 4.2.1.3). Catalysed by aconitate hydratase: ACO1, ACO2.
3. Isocitrate => 2-Oxoglutarate. Isocitrate + NADP+ <=> Oxalosuccinate + NADPH + H+ (R01899, EC 1.1.1.42). Catalysed by isocitrate dehydrogenase: IDH2 (140324674), IDH1 (140335742). Then: Oxalosuccinate <=> 2-Oxoglutarate + CO2 (R00268, EC 1.1.1.42). Catalysed by isocitrate dehydrogenase: IDH2, IDH1. Alternatively: Isocitrate + NADP+ <=> 2-Oxoglutarate + CO2 + NADPH + H+ (R00267, EC 1.1.1.42). Catalysed by isocitrate dehydrogenase: IDH2, IDH1. Alternatively: Isocitrate + NAD+ <=> 2-Oxoglutarate + CO2 + NADH + H+ (R00709, EC 1.1.1.41). Catalysed by isocitrate dehydrogenase (NAD+): IDH3A (140324297), IDH3B (140327610), IDH3G (140343485).

[Pentose phosphate pathway, non-oxidative phase, fructose-6P => ribose-5P (module M00007, complete in this genome)]
1. D-Fructose 6-phosphate + D-Glyceraldehyde 3-phosphate <=> D-Erythrose 4-phosphate + D-Xylulose 5-phosphate (R01067, EC 2.2.1.1). Catalysed by transketolase: TKT (140337283), 140343403.
2. D-Erythrose 4-phosphate + D-Fructose 6-phosphate <=> Sedoheptulose 7-phosphate + D-Glyceraldehyde 3-phosphate. Sedoheptulose 7-phosphate + D-Glyceraldehyde 3-phosphate <=> D-Erythrose 4-phosphate + D-Fructose 6-phosphate (R08575, EC 2.2.1.2). Catalysed by transaldolase: TALDO1 (140337842).
3. Sedoheptulose 7-phosphate + D-Glyceraldehyde 3-phosphate <=> D-Ribose 5-phosphate + D-Xylulose 5-phosphate (R01641, EC 2.2.1.1). Catalysed by transketolase: TKT, 140343403.
4. D-Xylulose 5-phosphate <=> D-Ribulose 5-phosphate. Reaction R01529.
5. D-Ribulose 5-phosphate <=> D-Ribose 5-phosphate. D-Ribose 5-phosphate <=> D-Ribulose 5-phosphate (R01056, EC 5.3.1.6). Catalysed by ribose 5-phosphate isomerase A: RPIA (140327511).

[Serine biosynthesis, glycerate-3P => serine (module M00020, complete in this genome)]
1. 3-Phospho-D-glycerate <=> 3-Phosphonooxypyruvate. 3-Phospho-D-glycerate + NAD+ <=> 3-Phosphonooxypyruvate + NADH + H+ (R01513, EC 1.1.1.95). Catalysed by D-3-phosphoglycerate dehydrogenase / 2-oxoglutarate reductase: PHGDH (140334662).
2. 3-Phosphonooxypyruvate <=> O-Phospho-L-serine. O-Phospho-L-serine + 2-Oxoglutarate <=> 3-Phosphonooxypyruvate + L-Glutamate (R04173, EC 2.6.1.52). Catalysed by phosphoserine aminotransferase: PSAT1 (140325968).
3. O-Phospho-L-serine => L-Serine. O-Phospho-L-serine + H2O <=> L-Serine + Orthophosphate (R00582, EC 3.1.3.3). Catalysed by phosphoserine phosphatase: PSPH (140326992).

[Proline biosynthesis, glutamate => proline (module M00015, complete in this genome)]
1. L-Glutamate => L-Glutamyl 5-phosphate. ATP + L-Glutamate <=> ADP + L-Glutamyl 5-phosphate (R00239, EC 2.7.2.11). Catalysed by delta-1-pyrroline-5-carboxylate synthetase: ALDH18A1 (140339304).
2. L-Glutamyl 5-phosphate => L-Glutamate 5-semialdehyde. L-Glutamate 5-semialdehyde + Orthophosphate + NADP+ <=> L-Glutamyl 5-phosphate + NADPH + H+ (R03313, EC 1.2.1.41). Catalysed by delta-1-pyrroline-5-carboxylate synthetase: ALDH18A1.
3. L-Glutamate 5-semialdehyde => (S)-1-Pyrroline-5-carboxylate. L-Glutamate 5-semialdehyde <=> (S)-1-Pyrroline-5-carboxylate + H2O (R03314). Non-enzymatic.
4. (S)-1-Pyrroline-5-carboxylate => L-Proline. L-Proline + NADP+ <=> (S)-1-Pyrroline-5-carboxylate + NADPH + H+ (R01251, EC 1.5.1.2). Catalysed by pyrroline-5-carboxylate reductase: PYCR1 (140325522), PYCR3 (140330428).

[Further reactions]
- 3-Methyl-2-oxobutanoic acid <=> L-Valine. L-Valine + 2-Oxoglutarate <=> 3-Methyl-2-oxobutanoic acid + L-Glutamate (R01214, EC 2.6.1.42). Catalysed by branched-chain amino acid aminotransferase: BCAT1 (140323134), 140341199.
- (S)-3-Methyl-2-oxopentanoic acid <=> L-Isoleucine. L-Isoleucine + 2-Oxoglutarate <=> (S)-3-Methyl-2-oxopentanoic acid + L-Glutamate (R02199, EC 2.6.1.42). Catalysed by branched-chain amino acid aminotransferase: BCAT1, 140341199.
- L-Homocysteine => L-Methionine. 5-Methyltetrahydrofolate + L-Homocysteine <=> Tetrahydrofolate + L-Methionine (R00946, EC 2.1.1.13). Catalysed by 5-methyltetrahydrofolate--homocysteine methyltransferase: MTR (140329095).
- L-Glutamate => N-Acetyl-L-glutamate. Acetyl-CoA + L-Glutamate <=> CoA + N-Acetyl-L-glutamate (R00259, EC 2.3.1.1). Catalysed by N-acetylglutamate synthase: NAGS (140333177).
- L-Threonine => 2-Oxobutanoate. L-Threonine <=> 2-Oxobutanoate + Ammonia (R00996, EC 4.3.1.19). Catalysed by threonine dehydratase: 140339221; L-serine/L-threonine ammonia-lyase: SDSL (140333584), 140333585.
- L-Methionine => S-Adenosyl-L-methionine. Orthophosphate + Diphosphate + S-Adenosyl-L-methionine <=> ATP + L-Methionine + H2O (R00177, EC 2.5.1.6). Catalysed by S-adenosylmethionine synthetase: MAT2B (140323604), MAT2A (140324774), MAT1A (140340029).
- N-Acetylornithine => L-Ornithine. N-Acetylornithine + H2O <=> Acetate + L-Ornithine (R00669, EC 3.5.1.14). Catalysed by aminoacylase: ACY1 (140336932).
- D-Fructose 6-phosphate <=> D-Fructose 1,6-bisphosphate. ATP + D-Fructose 6-phosphate <=> ADP + D-Fructose 1,6-bisphosphate (R00756, EC 2.7.1.11). Catalysed by 6-phosphofructokinase 1: PFKM (140327342), PFKP (140331544), PFKL (140335850).
- D-Fructose 1,6-bisphosphate <=> D-Glyceraldehyde 3-phosphate. D-Fructose 1,6-bisphosphate <=> Glycerone phosphate + D-Glyceraldehyde 3-phosphate (R01068, EC 4.1.2.13). Catalysed by fructose-bisphosphate aldolase, class I: ALDOA (140334934), ALDOB (140338933), ALDOC (140343464).
- Phenylpyruvate => L-Phenylalanine. L-Phenylalanine + 2-Oxoglutarate <=> Phenylpyruvate + L-Glutamate (R00694, EC 2.6.1.1). Catalysed by aspartate aminotransferase, cytoplasmic: 140322343, GOT1 (140339496); aspartate aminotransferase, mitochondrial: GOT2 (140338539).
- 3-(4-Hydroxyphenyl)pyruvate => L-Tyrosine. L-Tyrosine + 2-Oxoglutarate <=> 3-(4-Hydroxyphenyl)pyruvate + L-Glutamate (R00734, EC 2.6.1.1). Catalysed by aspartate aminotransferase, cytoplasmic: 140322343, GOT1; aspartate aminotransferase, mitochondrial: GOT2.
- L-Serine + L-Homocysteine => L-Cystathionine. L-Serine + L-Homocysteine <=> L-Cystathionine + H2O (R01290, EC 4.2.1.22). Catalysed by cystathionine beta-synthase: CBS (140321724).
- D-Ribose 5-phosphate => 5-Phospho-alpha-D-ribose 1-diphosphate. ATP + D-Ribose 5-phosphate <=> AMP + 5-Phospho-alpha-D-ribose 1-diphosphate (R01049, EC 2.7.6.1). Catalysed by ribose-phosphate pyrophosphokinase: PRPS2 (140333045), 140342782, PRPS1 (140343125).
- Pyruvate => Oxaloacetate. ATP + Pyruvate + HCO3- <=> ADP + Orthophosphate + Oxaloacetate (R00344, EC 6.4.1.1). Catalysed by pyruvate carboxylase: PC (140338736).
- L-Aspartate <=> Oxaloacetate. L-Aspartate + 2-Oxoglutarate <=> Oxaloacetate + L-Glutamate (R00355, EC 2.6.1.1). Catalysed by aspartate aminotransferase, cytoplasmic: 140322343, GOT1; aspartate aminotransferase, mitochondrial: GOT2.
- L-Aspartate => L-Asparagine. ATP + L-Aspartate + L-Glutamine + H2O <=> AMP + Diphosphate + L-Asparagine + L-Glutamate (R00578, EC 6.3.5.4). Catalysed by asparagine synthase (glutamine-hydrolysing): ASNS (140331692).
- L-Glutamate => L-Glutamine. ATP + L-Glutamate + Ammonia <=> ADP + Orthophosphate + L-Glutamine (R00253, EC 6.3.1.2). Catalysed by glutamine synthetase: GLUL (140336581), 140343056.
- L-Threonine <=> Glycine. L-Threonine <=> Glycine + Acetaldehyde (R00751, EC 4.1.2.48). Catalysed by threonine aldolase: 140325547.
- Glycine <=> L-Serine. 5,10-Methylenetetrahydrofolate + Glycine + H2O <=> Tetrahydrofolate + L-Serine (R00945, EC 2.1.2.1). Catalysed by glycine hydroxymethyltransferase: SHMT2 (140328245), SHMT1 (140335078).
- L-Serine => Pyruvate. L-Serine <=> Pyruvate + Ammonia (R00220, EC 4.3.1.17, 4.3.1.19). Catalysed by threonine dehydratase: 140339221; L-serine/L-threonine ammonia-lyase: SDSL, 140333585.
- (S)-1-Pyrroline-5-carboxylate => L-Proline. L-Proline + NAD+ <=> (S)-1-Pyrroline-5-carboxylate + NADH + H+ (R01248, EC 1.5.1.2). Catalysed by pyrroline-5-carboxylate reductase: PYCR1, PYCR3.
- L-Phenylalanine => L-Tyrosine. Tetrahydrobiopterin + L-Phenylalanine + Oxygen <=> Dihydrobiopterin + L-Tyrosine + H2O (R01795, EC 1.14.16.1). Catalysed by phenylalanine-4-hydroxylase: PAH (140323788).
- L-Leucine <=> 4-Methyl-2-oxopentanoate. L-Leucine + 2-Oxoglutarate <=> 4-Methyl-2-oxopentanoate + L-Glutamate (R01090, EC 2.6.1.42). Catalysed by branched-chain amino acid aminotransferase: BCAT1, 140341199.

[Modules complete in this genome]
- Serine biosynthesis, glycerate-3P => serine (M00020)
- Urea cycle (M00029)
- Citrate cycle, first carbon oxidation, oxaloacetate => 2-oxoglutarate (M00010)
- Glycolysis, core module involving three-carbon compounds (M00002)
- PRPP biosynthesis, ribose-5P => PRPP (M00005)
- Pentose phosphate pathway, non-oxidative phase, fructose-6P => ribose-5P (M00007)
- Proline biosynthesis, glutamate => proline (M00015)
- Arginine biosynthesis, ornithine => arginine (M00844)
